A KEGG organism pathway
Organism: Sediminispirochaeta smaragdinae (Prokaryotes > Bacteria > Spirochaetota > Sediminispirochaeta) (part 1 of 2)
Projected from a reference pathway through KEGG orthologs, so not all of it need apply to this organism.

Reaction sequence 1
Step 1: beta-D-Glucose 6-phosphate <=> D-Glucono-1,5-lactone 6-phosphate. beta-D-Glucose 6-phosphate + NADP+ <=> D-Glucono-1,5-lactone 6-phosphate + NADPH + H+ (R02736, EC 1.1.1.363, 1.1.1.49). Catalysed by glucose-6-phosphate 1-dehydrogenase: Spirs_1426. Alternatively: beta-D-Glucose 6-phosphate + NAD+ <=> D-Glucono-1,5-lactone 6-phosphate + NADH + H+ (R10907, EC 1.1.1.363). Catalysed by glucose-6-phosphate 1-dehydrogenase: Spirs_1426.
Step 2: D-Glucono-1,5-lactone 6-phosphate <=> 6-Phospho-D-gluconate. D-Glucono-1,5-lactone 6-phosphate + H2O <=> 6-Phospho-D-gluconate (R02035, EC 3.1.1.31). Catalysed by 6-phosphogluconolactonase: Spirs_1427.
Step 3: 6-Phospho-D-gluconate <=> D-Ribulose 5-phosphate. 6-Phospho-D-gluconate + NADP+ <=> D-Ribulose 5-phosphate + CO2 + NADPH + H+ (R01528, EC 1.1.1.44). Catalysed by 6-phosphogluconate dehydrogenase: Spirs_3595. Alternatively: 6-Phospho-D-gluconate + NAD+ <=> D-Ribulose 5-phosphate + CO2 + NADH + H+ (R10221, EC 1.1.1.343). Catalysed by 6-phosphogluconate dehydrogenase: Spirs_3595.
Step 4: D-Ribulose 5-phosphate <=> D-Xylulose 5-phosphate (R01529, EC 5.1.3.1). Catalysed by ribulose-phosphate 3-epimerase: Spirs_0819, Spirs_2046.
Step 5: From the product of step 3: D-Ribulose 5-phosphate <=> D-Ribose 5-phosphate. D-Ribose 5-phosphate <=> D-Ribulose 5-phosphate (R01056, EC 5.3.1.6). Catalysed by ribose 5-phosphate isomerase B: Spirs_2662.
Step 6: D-Ribose 5-phosphate + D-Xylulose 5-phosphate <=> Sedoheptulose 7-phosphate + D-Glyceraldehyde 3-phosphate. Sedoheptulose 7-phosphate + D-Glyceraldehyde 3-phosphate <=> D-Ribose 5-phosphate + D-Xylulose 5-phosphate (R01641, EC 2.2.1.1). Catalysed by transketolase: Spirs_1027, Spirs_1028, Spirs_2991, Spirs_2992, Spirs_4286.
Step 7: Sedoheptulose 7-phosphate + D-Glyceraldehyde 3-phosphate <=> D-Erythrose 4-phosphate + D-Fructose 6-phosphate (R08575, EC 2.2.1.2). Catalysed by transaldolase: Spirs_1859, Spirs_3628.
Step 8: D-Erythrose 4-phosphate + D-Xylulose 5-phosphate <=> D-Fructose 6-phosphate + D-Glyceraldehyde 3-phosphate. D-Fructose 6-phosphate + D-Glyceraldehyde 3-phosphate <=> D-Erythrose 4-phosphate + D-Xylulose 5-phosphate (R01067, EC 2.2.1.1). Catalysed by transketolase: Spirs_1027, Spirs_1028, Spirs_2991, Spirs_2992, Spirs_4286.
Step 9: D-Fructose 6-phosphate <=> alpha-D-Glucose 6-phosphate. alpha-D-Glucose 6-phosphate <=> D-Fructose 6-phosphate (R13199, EC 5.3.1.9). Catalysed by glucose-6-phosphate isomerase: Spirs_3245.
Step 10: alpha-D-Glucose 6-phosphate <=> beta-D-Glucose 6-phosphate (R02739, EC 5.3.1.9). Catalysed by glucose-6-phosphate isomerase: Spirs_3245.

Reaction sequence 2
Step 1: Acetyl-CoA <=> Acetyl phosphate. Acetyl-CoA + Orthophosphate <=> CoA + Acetyl phosphate (R00230, EC 2.3.1.8). Catalysed by phosphate acetyltransferase: Spirs_1512.
Step 2: Acetyl phosphate <=> Acetate. ATP + Acetate <=> ADP + Acetyl phosphate (R00315, EC 2.7.2.1). Catalysed by acetate kinase: Spirs_2158, Spirs_2562.

Reaction sequence 3
Step 1: (S)-Malate <=> Pyruvate + CO2. (S)-Malate + NADP+ <=> Pyruvate + CO2 + NADPH + H+ (R00216, EC 1.1.1.40). Catalysed by malate dehydrogenase (oxaloacetate-decarboxylating)(NADP+): Spirs_0987.
Step 2: Pyruvate <=> Phosphoenolpyruvate. ATP + Pyruvate + Orthophosphate <=> AMP + Phosphoenolpyruvate + Diphosphate (R00206, EC 2.7.9.1). Catalysed by pyruvate, orthophosphate dikinase: Spirs_1716, Spirs_2418.

Reaction sequence 4 (genes listed for only part of it)
Step 1: CO2 + D-Ribulose 1,5-bisphosphate <=> 3-Phospho-D-glycerate. Reaction R00024. No gene is listed for this step.
Step 2: 3-Phospho-D-glycerate <=> 3-Phospho-D-glyceroyl phosphate. ATP + 3-Phospho-D-glycerate <=> ADP + 3-Phospho-D-glyceroyl phosphate (R01512, EC 2.7.2.3). Catalysed by phosphoglycerate kinase: Spirs_0989, Spirs_2444.
Step 3: 3-Phospho-D-glyceroyl phosphate <=> D-Glyceraldehyde 3-phosphate. D-Glyceraldehyde 3-phosphate + Orthophosphate + NAD+ <=> 3-Phospho-D-glyceroyl phosphate + NADH + H+ (R01061, EC 1.2.1.12, 1.2.1.59). Catalysed by glyceraldehyde 3-phosphate dehydrogenase (phosphorylating): Spirs_2445; glyceraldehyde-3-phosphate dehydrogenase (NAD(P)+) (phosphorylating): Spirs_0990. Alternatively: D-Glyceraldehyde 3-phosphate + Orthophosphate + NADP+ <=> 3-Phospho-D-glyceroyl phosphate + NADPH + H+ (R01063, EC 1.2.1.59). Catalysed by glyceraldehyde-3-phosphate dehydrogenase (NAD(P)+) (phosphorylating): Spirs_0990.
Step 4: D-Glyceraldehyde 3-phosphate <=> Glycerone phosphate (R01015, EC 5.3.1.1). Catalysed by triosephosphate isomerase (TIM): Spirs_2443.
Step 5: D-Glyceraldehyde 3-phosphate + Glycerone phosphate <=> D-Fructose 1,6-bisphosphate. D-Fructose 1,6-bisphosphate <=> Glycerone phosphate + D-Glyceraldehyde 3-phosphate (R01068, EC 4.1.2.13). Catalysed by fructose-bisphosphate aldolase, class I: Spirs_3511; fructose-bisphosphate aldolase, class II: Spirs_0737, Spirs_0815, Spirs_1382, Spirs_2588, Spirs_3394, Spirs_3450.
Step 6: D-Fructose 1,6-bisphosphate <=> D-Fructose 6-phosphate. Reaction R00762. No gene is listed for this step.
Step 7: D-Fructose 6-phosphate + D-Glyceraldehyde 3-phosphate <=> D-Erythrose 4-phosphate + D-Xylulose 5-phosphate. Reaction R01067 (Spirs_1027, Spirs_1028, Spirs_2991, Spirs_2992, Spirs_4286), as in step 8 of reaction sequence 1.
Step 8: D-Erythrose 4-phosphate + Glycerone phosphate <=> Sedoheptulose 1,7-bisphosphate. Sedoheptulose 1,7-bisphosphate <=> Glycerone phosphate + D-Erythrose 4-phosphate (R01829, EC 4.1.2.13). Catalysed by fructose-bisphosphate aldolase, class I: Spirs_3511; fructose-bisphosphate aldolase, class II: Spirs_0737, Spirs_0815, Spirs_1382, Spirs_2588, Spirs_3394, Spirs_3450.
Step 9: From the product of step 7: D-Erythrose 4-phosphate + D-Fructose 6-phosphate <=> Sedoheptulose 7-phosphate + D-Glyceraldehyde 3-phosphate. Reaction R08575 (Spirs_1859, Spirs_3628), as in step 7 of reaction sequence 1.
Step 10: From the product of step 8: Sedoheptulose 1,7-bisphosphate <=> Sedoheptulose 7-phosphate. Reaction R01845. No gene is listed for this step.
Step 11: Sedoheptulose 7-phosphate + D-Glyceraldehyde 3-phosphate <=> D-Ribose 5-phosphate + D-Xylulose 5-phosphate. Reaction R01641 (Spirs_1027, Spirs_1028, Spirs_2991, Spirs_2992, Spirs_4286), as in step 6 of reaction sequence 1.
Step 12: D-Ribose 5-phosphate <=> D-Ribulose 5-phosphate. Reaction R01056 (Spirs_2662), as in step 5 of reaction sequence 1.
Step 13: From the product of step 11: D-Xylulose 5-phosphate <=> D-Ribulose 5-phosphate. Reaction R01529 (Spirs_0819, Spirs_2046), as in step 4 of reaction sequence 1.
Step 14: D-Ribulose 5-phosphate <=> D-Ribulose 1,5-bisphosphate. Reaction R01523. No gene is listed for this step.

Reaction sequence 5 (genes listed for only part of it)
Step 1: Acetyl-CoA <=> Pyruvate. 2 Reduced ferredoxin + Acetyl-CoA + CO2 + 2 H+ <=> 2 Oxidized ferredoxin + Pyruvate + CoA (R01196, EC 1.2.7.1, 1.2.7.11). Catalysed by 2-oxoglutarate/2-oxoacid ferredoxin oxidoreductase subunit alpha: Spirs_0610; 2-oxoglutarate/2-oxoacid ferredoxin oxidoreductase subunit beta: Spirs_0611; pyruvate-ferredoxin/flavodoxin oxidoreductase: Spirs_0620. Alternatively: Pyruvate + CoA + Oxidized flavodoxin <=> Acetyl-CoA + CO2 + Reduced flavodoxin (R10866, EC 1.2.8.1). Catalysed by pyruvate-ferredoxin/flavodoxin oxidoreductase: Spirs_0620.
Step 2: Pyruvate <=> Phosphoenolpyruvate. Reaction R00206 (Spirs_1716, Spirs_2418), as in step 2 of reaction sequence 3.
Step 3: Phosphoenolpyruvate <=> Oxaloacetate. Reaction R00345. No gene is listed for this step.
- Alternative to steps 2-3: Pyruvate <=> Oxaloacetate. ATP + Pyruvate + HCO3- <=> ADP + Orthophosphate + Oxaloacetate (R00344, EC 6.4.1.1). Catalysed by pyruvate carboxylase subunit B: Spirs_4017.
Step 4: Oxaloacetate <=> (S)-Malate. Reaction R00342. No gene is listed for this step.
Step 5: (S)-Malate <=> Fumarate. (S)-Malate <=> Fumarate + H2O (R01082, EC 4.2.1.2). Catalysed by fumarate hydratase, class II: Spirs_1448.
Step 6: Fumarate <=> Succinate. Quinone + Succinate <=> Hydroquinone + Fumarate (R02164, EC 1.3.5.1). Catalysed by succinate dehydrogenase iron-sulfur subunit: Spirs_4015.
Step 7: Succinate <=> Succinyl-CoA. Reaction R00405. No gene is listed for this step.
Step 8: Succinyl-CoA <=> 2-Oxoglutarate. 2 Reduced ferredoxin + Succinyl-CoA + CO2 + 2 H+ <=> 2 Oxidized ferredoxin + 2-Oxoglutarate + CoA (R01197, EC 1.2.7.11, 1.2.7.3). Catalysed by 2-oxoglutarate/2-oxoacid ferredoxin oxidoreductase subunit alpha: Spirs_0610; 2-oxoglutarate/2-oxoacid ferredoxin oxidoreductase subunit beta: Spirs_0611; 2-oxoglutarate ferredoxin oxidoreductase subunit delta: Spirs_0609; 2-oxoglutarate ferredoxin oxidoreductase subunit gamma: Spirs_0612.
Step 9: 2-Oxoglutarate <=> Isocitrate. Isocitrate + NADP+ <=> 2-Oxoglutarate + CO2 + NADPH + H+ (R00267, EC 1.1.1.42). Catalysed by isocitrate dehydrogenase: Spirs_2856.
Step 10: Isocitrate <=> cis-Aconitate. Isocitrate <=> cis-Aconitate + H2O (R01900, EC 4.2.1.3). Catalysed by aconitate hydratase A / 2-methylisocitrate dehydratase: Spirs_2351.
Step 11: cis-Aconitate <=> Citrate. Citrate <=> cis-Aconitate + H2O (R01325, EC 4.2.1.3). Catalysed by aconitate hydratase A / 2-methylisocitrate dehydratase: Spirs_2351.
Step 12: Citrate <=> (3S)-Citryl-CoA. Reaction R01322. No gene is listed for this step.
Step 13: (3S)-Citryl-CoA <=> Oxaloacetate + Acetyl-CoA. Reaction R00354. No gene is listed for this step.

Reaction sequence 6
Step 1: Ascorbate <=> L-Ascorbate 6-phosphate. Protein N(pi)-phospho-L-histidine + Ascorbate <=> Protein histidine + L-Ascorbate 6-phosphate (R07671, EC 2.7.1.194). Catalysed by ascorbate PTS system EIIA or EIIAB component: Spirs_3559.
Step 2: L-Ascorbate 6-phosphate <=> 3-Dehydro-L-gulonate 6-phosphate. L-Ascorbate 6-phosphate + H2O <=> 3-Dehydro-L-gulonate 6-phosphate (R07677, EC 3.1.1.-). Catalysed by L-ascorbate 6-phosphate lactonase: Spirs_0306.
Step 3: 3-Dehydro-L-gulonate 6-phosphate <=> L-Xylulose 5-phosphate. 3-Dehydro-L-gulonate 6-phosphate + H+ <=> L-Xylulose 5-phosphate + CO2 (R07125, EC 4.1.1.85). Catalysed by 3-dehydro-L-gulonate-6-phosphate decarboxylase: Spirs_0305.
Step 4: L-Xylulose 5-phosphate <=> L-Ribulose 5-phosphate. L-Ribulose 5-phosphate <=> L-Xylulose 5-phosphate (R03244, EC 5.1.3.22). Catalysed by L-ribulose-5-phosphate 3-epimerase: Spirs_0304, Spirs_0998.
Step 5: L-Ribulose 5-phosphate <=> D-Xylulose 5-phosphate (R05850, EC 5.1.3.4). Catalysed by L-ribulose-5-phosphate 4-epimerase: Spirs_0303, Spirs_0996, Spirs_3430.

Reaction sequence 7 (genes listed for only part of it)
Step 1: D-Gluconic acid <=> 2-Dehydro-3-deoxy-D-gluconate. Reaction R01538. No gene is listed for this step.
Step 2: 2-Dehydro-3-deoxy-D-gluconate <=> 2-Dehydro-3-deoxy-6-phospho-D-gluconate. ATP + 2-Dehydro-3-deoxy-D-gluconate <=> ADP + 2-Dehydro-3-deoxy-6-phospho-D-gluconate (R01541, EC 2.7.1.45). Catalysed by 2-dehydro-3-deoxygluconokinase: Spirs_0425, Spirs_3585, Spirs_3601.
Step 3: 2-Dehydro-3-deoxy-6-phospho-D-gluconate <=> D-Glyceraldehyde 3-phosphate + Pyruvate (R05605, EC 4.1.2.14). Catalysed by 2-dehydro-3-deoxyphosphogluconate aldolase / (4S)-4-hydroxy-2-oxoglutarate aldolase: Spirs_0915, Spirs_3586.
Step 4: D-Glyceraldehyde 3-phosphate <=> 3-Phospho-D-glyceroyl phosphate. Reaction R01061 (Spirs_2445, Spirs_0990), as in step 3 of reaction sequence 4. Alternatively: Reaction R01063 (Spirs_0990), as in step 3 of reaction sequence 4.
Step 5: 3-Phospho-D-glyceroyl phosphate <=> 3-Phospho-D-glycerate. Reaction R01512 (Spirs_0989, Spirs_2444), as in step 2 of reaction sequence 4.

Reaction sequence 8 (genes listed for only part of it)
Step 1: L-Aspartate <=> 4-Phospho-L-aspartate. ATP + L-Aspartate <=> ADP + 4-Phospho-L-aspartate (R00480, EC 2.7.2.4). Catalysed by aspartate kinase: Spirs_0574; bifunctional aspartokinase / homoserine dehydrogenase 1: Spirs_2770.
Step 2: 4-Phospho-L-aspartate <=> L-Aspartate 4-semialdehyde. L-Aspartate 4-semialdehyde + Orthophosphate + NADP+ <=> 4-Phospho-L-aspartate + NADPH + H+ (R02291, EC 1.2.1.11). Catalysed by aspartate-semialdehyde dehydrogenase: Spirs_0564, Spirs_3484, Spirs_4027.
Step 3: L-Aspartate 4-semialdehyde <=> L-2,4-Diaminobutanoate. L-Glutamate + L-Aspartate 4-semialdehyde <=> 2-Oxoglutarate + L-2,4-Diaminobutanoate (R06977, EC 2.6.1.76). Catalysed by diaminobutyrate-2-oxoglutarate transaminase: Spirs_0563.
Step 4: L-2,4-Diaminobutanoate <=> N(gamma)-Acetyldiaminobutyrate. Reaction R06978. No gene is listed for this step.
Step 5: N(gamma)-Acetyldiaminobutyrate <=> Ectoine. Reaction R06979. No gene is listed for this step.

Reaction sequence 9 (genes listed for only part of it)
Step 1: D-Ribulose 5-phosphate + Formaldehyde <=> D-arabino-Hex-3-ulose 6-phosphate. Reaction R05338. No gene is listed for this step.
Step 2: D-arabino-Hex-3-ulose 6-phosphate <=> D-Fructose 6-phosphate (R05339, EC 5.3.1.27). Catalysed by 6-phospho-3-hexuloisomerase: Spirs_4205.
Step 3: D-Fructose 6-phosphate <=> D-Fructose 1,6-bisphosphate. ATP + D-Fructose 6-phosphate <=> ADP + D-Fructose 1,6-bisphosphate (R00756, EC 2.7.1.11). Catalysed by 6-phosphofructokinase 1: Spirs_3247; ATP-dependent phosphofructokinase / diphosphate-dependent phosphofructokinase: Spirs_1892, Spirs_3564.
Step 4: D-Fructose 1,6-bisphosphate <=> D-Glyceraldehyde 3-phosphate. Reaction R01068 (Spirs_3511, Spirs_0737, Spirs_0815, Spirs_1382, Spirs_2588, Spirs_3394, Spirs_3450), as in step 5 of reaction sequence 4.

Further reactions
- Acetyl-CoA <=> Malonyl-CoA. ATP + Acetyl-CoA + HCO3- <=> ADP + Orthophosphate + Malonyl-CoA (R00742, EC 6.4.1.2). Catalysed by acetyl-CoA carboxylase, biotin carboxylase subunit: Spirs_2295; acetyl-CoA carboxylase carboxyl transferase subunit alpha: Spirs_2293; acetyl-CoA carboxylase carboxyl transferase subunit beta: Spirs_2294; acetyl-CoA carboxylase biotin carboxyl carrier protein: Spirs_2296.
- 4-Hydroxy-2-oxopentanoate <=> Pyruvate + Acetaldehyde. Acetaldehyde + Pyruvate <=> 4-Hydroxy-2-oxopentanoate (R00750, EC 4.1.3.39). Catalysed by 4-hydroxy-2-oxovalerate/4-hydroxy-2-oxohexanoate aldolase: Spirs_4175.
- Acetaldehyde <=> Acetyl-CoA. Acetaldehyde + CoA + NAD+ <=> Acetyl-CoA + NADH + H+ (R00228, EC 1.2.1.10). Catalysed by acetaldehyde dehydrogenase / alcohol dehydrogenase: Spirs_3974; acetaldehyde dehydrogenase: Spirs_4176.
- 4-Hydroxy-2-oxohexanoic acid <=> Pyruvate + Propanal. Propanal + Pyruvate <=> 4-Hydroxy-2-oxohexanoic acid (R05298, EC 4.1.3.43). Catalysed by 4-hydroxy-2-oxovalerate/4-hydroxy-2-oxohexanoate aldolase: Spirs_4175.
- Oxaloacetate + Acetyl-CoA <=> Citrate. Citrate + CoA <=> Acetyl-CoA + H2O + Oxaloacetate (R00351, EC 2.3.3.3, 2.3.3.5). Catalysed by 2-methylcitrate synthase: Spirs_2537; citrate (Re)-synthase: Spirs_2643.
- Isocitrate <=> Oxalosuccinate. Isocitrate + NADP+ <=> Oxalosuccinate + NADPH + H+ (R01899, EC 1.1.1.42). Catalysed by isocitrate dehydrogenase: Spirs_2856.
- Oxalosuccinate <=> 2-Oxoglutarate. Oxalosuccinate <=> 2-Oxoglutarate + CO2 (R00268, EC 1.1.1.42). Catalysed by isocitrate dehydrogenase: Spirs_2856.
- 2-Oxoglutarate <=> L-Glutamate. L-Glutamate + NADP+ + H2O <=> 2-Oxoglutarate + Ammonia + NADPH + H+ (R00248, EC 1.4.1.13, 1.4.1.4). Catalysed by glutamate dehydrogenase (NADP+): Spirs_3994; glutamate synthase (NADPH) large chain: Spirs_2327; glutamate synthase (NADPH) small chain: Spirs_1641, Spirs_2326.
- Glycine <=> L-Serine. 5,10-Methylenetetrahydrofolate + Glycine + H2O <=> Tetrahydrofolate + L-Serine (R00945, EC 2.1.2.1). Catalysed by glycine hydroxymethyltransferase: Spirs_2146.
- Hydroxypyruvate <=> D-Glycerate. D-Glycerate + NAD+ <=> Hydroxypyruvate + NADH + H+ (R01388, EC 1.1.1.26, 1.1.1.29). Catalysed by glyoxylate reductase: Spirs_3644; glycerate dehydrogenase: Spirs_2574.
- D-Glycerate <=> 2-Phospho-D-glycerate. D-Glycerate + ATP <=> 2-Phospho-D-glycerate + ADP (R08572, EC 2.7.1.165). Catalysed by glycerate 2-kinase: Spirs_3293, Spirs_3482.
- 2-Phospho-D-glycerate <=> Phosphoenolpyruvate. 2-Phospho-D-glycerate <=> Phosphoenolpyruvate + H2O (R00658, EC 4.2.1.11). Catalysed by enolase 1/2/3: Spirs_3747.
- 5-Formyl-5,6,7,8-tetrahydromethanopterin <=> 5,10-Methenyltetrahydromethanopterin. 5,10-Methenyltetrahydromethanopterin + H2O <=> 5-Formyl-5,6,7,8-tetrahydromethanopterin + H+ (R03464, EC 3.5.4.27). Catalysed by methenyltetrahydromethanopterin cyclohydrolase: Spirs_2846.
- Formate + Tetrahydrofolate <=> 10-Formyltetrahydrofolate. Tetrahydrofolate + Formate + ATP <=> ADP + Orthophosphate + 10-Formyltetrahydrofolate (R00943, EC 6.3.4.3). Catalysed by formate--tetrahydrofolate ligase: Spirs_3984.
- 10-Formyltetrahydrofolate <=> 5,10-Methenyltetrahydrofolate. 5,10-Methenyltetrahydrofolate + H2O <=> 10-Formyltetrahydrofolate + H+ (R01655, EC 3.5.4.9). Catalysed by methylenetetrahydrofolate dehydrogenase (NADP+) / methenyltetrahydrofolate cyclohydrolase: Spirs_2429.
- 5,10-Methenyltetrahydrofolate <=> 5,10-Methylenetetrahydrofolate. 5,10-Methylenetetrahydrofolate + NADP+ <=> 5,10-Methenyltetrahydrofolate + NADPH (R01220, EC 1.5.1.5). Catalysed by methylenetetrahydrofolate dehydrogenase (NADP+) / methenyltetrahydrofolate cyclohydrolase: Spirs_2429.
- 5,10-Methylenetetrahydrofolate <=> 5-Methyltetrahydrofolate. 5-Methyltetrahydrofolate + NAD+ <=> 5,10-Methylenetetrahydrofolate + NADH + H+ (R07168, EC 1.5.1.54). Catalysed by methionine synthase / methylenetetrahydrofolate reductase (NADH): Spirs_4285.
- Acetyl-CoA + Tetrahydrofolate <=> CO + 5-Methyltetrahydrofolate. Tetrahydrofolate + Acetyl-CoA <=> 5-Methyltetrahydrofolate + CoA + CO (R10243, EC 2.1.1.258). Catalysed by 5-methyltetrahydrofolate corrinoid/iron sulfur protein methyltransferase: Spirs_2845.
- D-Galactonate <=> 2-Dehydro-3-deoxy-D-galactonate. D-Galactonate <=> 2-Dehydro-3-deoxy-D-galactonate + H2O (R03033, EC 4.2.1.6). Catalysed by galactonate dehydratase: Spirs_3259.
- D-Glyceraldehyde <=> D-Glycerate. D-Glyceraldehyde + H2O + Oxidized ferredoxin <=> D-Glycerate + H+ + Reduced ferredoxin (R08571, EC 1.2.7.5). Catalysed by aldehyde:ferredoxin oxidoreductase: Spirs_3566.
- 2-Hydroxycyclohexane-1-carbonyl-CoA <=> 2-Oxocyclohexane-1-carbonyl-CoA. 2-Hydroxycyclohexane-1-carbonyl-CoA + NAD+ <=> 2-Oxocyclohexane-1-carbonyl-CoA + NADH + H+ (R05582, EC 1.1.1.-). Catalysed by 2-hydroxycyclohexanecarboxyl-CoA dehydrogenase: Spirs_3457.
- D-Altronate <=> 2-Dehydro-3-deoxy-D-gluconate. D-Altronate <=> 2-Dehydro-3-deoxy-D-gluconate + H2O (R01540, EC 4.2.1.7). Catalysed by altronate dehydratase small subunit: Spirs_1109; altronate dehydratase large subunit: Spirs_1110.
- 3'-Phosphoadenylyl sulfate <=> Sulfite. Thioredoxin + 3'-Phosphoadenylyl sulfate <=> Thioredoxin disulfide + Sulfite + Adenosine 3',5'-bisphosphate (R02021, EC 1.8.4.8). Catalysed by phosphoadenosine phosphosulfate reductase: Spirs_2502.
- Ectoine <=> N(alpha)-Acetyl-L-2,4-diaminobutyrate. Ectoine + H2O <=> N(alpha)-Acetyl-L-2,4-diaminobutyrate (R09800, EC 3.5.4.44). Catalysed by ectoine hydrolase: Spirs_0573.

The pathway described above: Microbial metabolism in diverse environments - Sediminispirochaeta smaragdinae
KEGG pathway ssm01120
Class: Pathway map
